189518.3 (emmamglass/PATHGENN), a genome-scale metabolic model of Leptospira interrogans serovar Lai str. 56601: subsystems with one or two reactions
The model file names no subsystems; reactions are grouped by the subsystem or pathway that their identifiers have in BiGG, VMH, KEGG or MetaCyc, so a group may be only a fragment of its pathway.
Identifiers like lil:LA_2361 are KEGG genes, often of other species, which seem to stand in for this genome's matching genes.

- (2-Naphthyl)methanol + NAD <=> 2-Naphthaldehyde + NADH + H+ in the cytosol. Alcohol:Nad+ Oxidoreductase (EC 1.1.1.1), encoded by lil:LA_2361 or ipo:Ilyop_0062 or tpe:Tpen_1516 or bxe:Bxe_C1266 or lil:LA_0325 or lil:LA_2629 or lil:LA_3354.
- 1-Naphthalenemethanol + NAD <=> 1-Naphthaldehyde + NADH + H+ in the cytosol. 1-Hydroxymethylnaphthalene:Nad+ Oxidoreductase (EC 1.1.1.1), encoded by lil:LA_2361 or ipo:Ilyop_0062 or tpe:Tpen_1516 or bxe:Bxe_C1266 or lil:LA_0325 or lil:LA_2629 or lil:LA_3354.
Subsystem: Naphthalene degradation

- Retinol + NAD <=> Retinal + NADH + H+ in the cytosol. Retinol Dehydrogenase (EC 1.1.1.1, 1.1.1.105), encoded by lil:LA_2361 or tpe:Tpen_1516 or bxe:Bxe_C1266 or lil:LA_0325 or lil:LA_2629 or lil:LA_3354.
Subsystem: Retinol metabolism

- Estrone 3-sulfate + H2O => Estrone + Sulfate + H+ in the cytosol. Estrone 3-sulfate sulfohydrolase (EC 3.1.6.1, 3.1.6.2), encoded by alus:STSP2_02144 or meku:HUW50_24170 or vir:X953_15095.
Subsystem: Steroid hormone biosynthesis

- Benzoyl-CoA + NADPH + O2 + H+ => 2,3-Dihydro-2,3-dihydroxybenzoyl-CoA + H2O + NADP in the cytosol. Benzoyl-Coa,Nadph:Oxygen Oxidoreductase (2,3-Hydroxylating) (EC 1.14.12.21, 1.14.13.208), encoded by azr:CJ010_18915.
Subsystem: benzoyl-CoA degradation I (aerobic)

- D-fructose-6-phosphate + Glyceraldehyde3-phosphate <=> D-Xylulose5-phosphate + D-Erythrose4-phosphate in the cytosol. Transketolase, Putative (EC 2.2.1.1), encoded by lil:LA_3219 or lil:LA_2632 or lil:LA_1586 or lil:LA_1585.
- Glycerone-phosphate + D-Erythrose4-phosphate <=> Sedoheptulose 1,7-bisphosphate in the cytosol. Sedoheptulose 1,7-Bisphosphate D-Glyceraldehyde-3-Phosphate-Lyase (EC 4.1.2.-, 4.1.2.13), encoded by lil:LA_1532.
Subsystem: Carbon fixation in photosynthetic organisms

- dTDP-3-amino-3,6-dideoxy-D-glucose + 2 S-Adenosyl-L-methionine => dTDP-D-mycaminose + 2 S-Adenosyl-homocysteine + 2 H+ in the cytosol. S-Adenosyl-L-Methionine:Dtdp-3-Amino-3,6-Dideoxy-Alpha-D-Glucopyranose 3-N,N-Dimethyltransferase (EC 2.1.1.235), encoded by samb:SAM23877_5630.
- dTDP-3-oxo-4,6-dideoxy-D-glucose + L-Glutamate <=> dTDP-3-amino-3,4,6-trideoxy-D-glucose + 2-Oxoglutarate in the cytosol. Dtdp-3-Amino-3,4,6-Trideoxy-D-Glucose:2-Oxoglutarate Aminotransferase (EC 2.6.1.-), encoded by pvd:CFBP1590__4426.
Subsystem: Polyketide sugar unit biosynthesis

- Acetate + ATP <=> Acetylphosphate + ADP in the cytosol. Acetate Kinase (Ec:2.7.2.1) (EC 2.7.2.15), encoded by achr:C2U31_11105.
- Taurine + (5-L-Glutamyl)-peptide <=> 5-Glutamyl-taurine + Peptide in the cytosol. (5-L-Glutamyl)-Peptide:Taurine 5-Glutamyltransferase (EC 2.3.2.2), encoded by lil:LA_2105.
Subsystem: Taurine and hypotaurine metabolism

- CMP-KDO + kdo2-lipid iva <=> Kdo3-lipid IVA + CMP + H+ in the cytosol. Cmp-3-Deoxy-D-Manno-Oct-2-Ulosonate:(Kdo)2-Lipid Iva 3-Deoxy-D-Manno-Oct-2-Ulosonate Transferase [(2->8) Glycosidic Bond-Forming] (EC 2.4.99.14), encoded by lil:LA_1477 or hhl:Halha_2401 or abg:Asbog_01676.
Subsystem: Kdo transfer to lipid IVA III (Chlamydia)

- Plicamycin => 4'-keto-mithramycin + 2 H+ in the cytosol. R09354, encoded by ag:CAK50787.
- dTDP-beta-D-mycarose + Premithramycin A2' <=> Premithramycin A3 + dTDP in the cytosol. rxn04550 (EC 2.4.1.-), encoded by ag:CAK50784.
Subsystem: Biosynthesis of type II polyketide products

- 3-Oxostearoyl-CoA + NADPH + H+ <=> 3-Hydroxystearoyl-CoA + NADP in the cytosol. rxn07573 (EC 1.1.1.-), encoded by dwd:DSCW_59070 or lil:LA_3484 or phc:BBI08_16515 or lis:LIL_20102 or pola:BXQ17_06285 or vdi:Vdis_2463 or spoa:EQM13_17665 or lil:LA_0020 or ock:EXM22_00360 or gsb:GSUB_07665 or lil:LA_2324 or wfu:AXE80_01330 or lil:LB_121 or lil:LB_082 or kur:ASO14_970.
Subsystem: Biosynthesis of unsaturated fatty acids

- Acetoacetate + ATP + CoA => PPi + AMP + H+ + Acetoacetyl-CoA in the cytosol. Acetoacetate:CoA ligase (AMP-forming) (EC 6.2.1.16), encoded by lil:LA_1173.
- 4-Hydroxybutanoate + Acetyl-CoA <=> 4-Hydroxybutyryl-CoA + Acetate in the cytosol. RXN-8889 (EC 2.8.3.-), encoded by tfr:BR63_10070.
Subsystem: Butanoate metabolism

- Phosphoenolpyruvate + Glycerone => Pyruvate + Glycerone-phosphate in the cytosol. Phosphoenolpyruvate:glycerone phosphotransferase (EC 2.7.1.121), encoded by arca:HC352_05765.
Subsystem: glycerol degradation V

- Glu-tRNA(Gln) + H2O + ATP + L-Glutamine <=> Gln-tRNA(Gln) + ADP + Phosphate + L-Glutamate + H+ in the cytosol. Glu-Trna(Gln):L-Glutamine Amido-Ligase(Adp-Forming) (EC 6.3.5.7), encoded by lil:LA_2508 or lil:LA_0256 or lil:LA_2507.
- Asn-tRNA(Asn) + ADP + Phosphate + L-Glutamate + 2 H+ <=> Asp-tRNA(Asn) + H2O + ATP + L-Glutamine in the cytosol. Asp-tRNA(Asn):L-glutamine amido-ligase (ADP-forming) (EC 6.3.5.6), encoded by lil:LA_2508 or lil:LA_0256 or lil:LA_2507.
Subsystem: Aminoacyl-tRNA biosynthesis

- Dolichyl phosphate + H+ + GDP-mannose <=> Dolichyl phosphate D-mannose + GDP in the cytosol. GDPmannose:dolichyl-phosphate O-beta-D-mannosyltransferase (EC 2.4.1.83), encoded by dov:DSCO28_00810 or asz:ASN_1158 or fnu:FN1094 or mag:amb1082.
- UDP-glucose + H+ + Dolichyl phosphate <=> Dolichyl beta-D-glucosyl phosphate + UDP in the cytosol. Dolichyl-phosphate beta-glucosyltransferase (EC 2.4.1.117), encoded by ttr:Tter_0104.
Subsystem: N-Glycan biosynthesis

- 15(S)-HPETE + 2 GSH => Oxidized glutathione + 15(S)-HETE + H2O in the cytosol. Glutathione: 15-HPETE oxidoreductase (EC 1.11.1.9), encoded by lil:LA_1007 or lis:LIL_13546.
- 5(S)-HPETE + 2 GSH => 5-HETE + H2O + Oxidized glutathione in the cytosol. Glutathione: 5-HPETE oxidoreductase (EC 1.11.1.9), encoded by lil:LA_1007 or lis:LIL_13546.
Subsystem: Arachidonic acid metabolism

- Abomacetin + S-Adenosyl-homocysteine + H+ <=> Erythromycin C + S-Adenosyl-L-methionine in the cytosol. S-Adenosyl-L-Methionine:Erythromycin-C 3''-O-Methyltransferase (EC 2.1.1.254), encoded by sen:SACE_0728.
- Erythromycin B + S-Adenosyl-homocysteine + H+ <=> Erythromycin D + S-Adenosyl-L-methionine in the cytosol. S-Adenosyl-L-Methionine:Erythromycin-D 3''-O-Methyltransferase (EC 2.1.1.254), encoded by sen:SACE_0728.
Subsystem: Biosynthesis of 12-, 14- and 16-membered macrolides

- Undecaprenylphosphate + UDP-N-acetylglucosamine <=> UMP + Undecaprenyl diphospho N-acetyl-glucosamine in the cytosol. Udp-N-Acetyl-D-Glucosamine:Undecaprenyl-Phosphate N-Acetyl-D-Glucosamine Phosphotransferase (EC 2.7.8.33), encoded by gur:Gura_3046 or lie:LIF_A2654.
Subsystem: enterobacterial common antigen biosynthesis

- Molybdopterin + ATP <=> 5'-O-{[({[(5aR,8R,9aR)-2-amino-4-oxo-6-sulfanyl-7-sulfido-3,5,5a,8,9a,10-hexahydro-4H-pyrano[3,2-g]pteridin-8-yl]methoxy}phosphinato)oxy]phosphinato}adenosine + PPi in the cytosol. ATP:molybdopterin adenylyltransferase (EC 2.7.7.75), encoded by rpne:NCTC8284_03738.
- Molybdate + H+ + 5'-O-{[({[(5aR,8R,9aR)-2-amino-4-oxo-6-sulfanyl-7-sulfido-3,5,5a,8,9a,10-hexahydro-4H-pyrano[3,2-g]pteridin-8-yl]methoxy}phosphinato)oxy]phosphinato}adenosine <=> Mo-molybdopterin + H2O + AMP in the cytosol. Adenylyl-Molybdopterin:Molybdate Molybdate Transferase (Amp-Forming) (EC 2.10.1.1), encoded by aai:AARI_04680 or iva:Isova_2221.
Subsystem: molybdenum cofactor biosynthesis

- 2-Oxepanone + H2O => 6-Hydroxyhexanoate + H+ in the cytosol. epsilon-Caprolactone lactonohydrolase (EC 3.1.1.-, 3.1.1.17), encoded by psl:Psta_4204.
- N-Cyclohexylformamide + H+ <=> Cyclohexyl isocyanide + H2O in the cytosol. N-cyclohexylformamide hydro-lyase (EC 4.2.1.103), encoded by lie:LIF_A0444 or mym:A176_005178.
Subsystem: Caprolactam degradation

- Benzoyl acetyl-CoA + CoA <=> Acetyl-CoA + Benzoyl-CoA in the cytosol. R05506 (EC 2.3.1.-, 2.3.1.16), encoded by lil:LA_4114 or lil:LA_2689.
Subsystem: Ethylbenzene degradation

- Benzoylsuccinyl-CoA + CoA <=> Succinyl-CoA + Benzoyl-CoA in the cytosol. rxn03867 (EC 2.3.1.-, 2.3.1.M17), encoded by gme:Gmet_1528.
Subsystem: Toluene degradation

- dTDP-3-amino-3,6-dideoxy-alpha-D-galactopyranose + 2-Oxoglutarate <=> TDP-3-keto-6-deoxy--alphaD-galactose + L-Glutamate in the cytosol. Dtdp-3-Amino-3,6-Dideoxy-Alpha-D-Galactopyranose:2-Oxoglutarate Aminotransferase (EC 2.6.1.90), encoded by ag:AAS55722.
- dTDP-4-oxo-6-deoxy-D-glucose <=> TDP-3-keto-6-deoxy--alphaD-galactose in the cytosol. Dtdp-4-Dehydro-6-Deoxy-Alpha-D-Glucopyranose:Dtdp-3-Dehydro-6-Deoxy-Alpha-D-Galactopyranose Isomerase (EC 5.3.2.3), encoded by ag:AAS55720.
Subsystem: dTDP-3-acetamido-alpha-D-fucose biosynthesis

- O-Acetyl-L-serine + Selenide <=> Acetate + Selenocysteine in the cytosol. O3-Acetyl-L-serine acetate-lyase (adding hydrogen sulfide) (EC 2.5.1.47), encoded by lil:LA_1719 or lil:LA_2097.
Subsystem: superpathway of seleno-compound metabolism

- NAD + CoA + 2-Oxoglutarate <=> NADH + CO2 + Succinyl-CoA in the cytosol. 2-Oxoglutarate dehydrogenase complex (EC 1.2.1.M9, 1.2.4.2, 1.8.1.4), encoded by lil:LA_1224 or lil:LA_1222 or lil:LA_2886 or lil:LA_1223 or lil:LA_2115.
Subsystem: superpathway of cytosolic glycolysis (plants), pyruvate dehydrogenase and TCA cycle

- Itaconate + ATP + CoA <=> Itaconyl-CoA + ADP + Phosphate in the cytosol. Itaconate--CoA ligase (ADP-forming) (EC 6.2.1.5), encoded by lil:LA_1102 or lil:LA_1101.
Subsystem: C5-Branched dibasic acid metabolism

- HMG-CoA => Acetyl-CoA + Acetoacetate in the cytosol. Hydroxymethylglutaryl Coenzyme A Lyase (EC 4.1.3.4), encoded by lil:LA_0845.
- Acetoacetate + Succinyl-CoA <=> Succinate + Acetoacetyl-CoA in the cytosol. Succinyl-Coa:Acetoacetate Coa-Transferase (EC 2.8.3.5), encoded by lil:LA_1424.
Subsystem: Synthesis and degradation of ketone bodies

- Cephalosporin C + H2O <=> Deacetylcephalosporin C + Acetate + H+ in the cytosol. Cephalosporin-C acetylhdrolase (EC 3.1.1.41), encoded by lkm:EFP84_03100.
- Penam + H2O <=> 6-Aminopenicillanate + Carboxylic acid in the cytosol. Penicillin amidohydrolase (EC 3.5.1.11), encoded by lil:LA_0330.
Subsystem: Penicillin and cephalosporin biosynthesis

- L-3-Cyanoalanine + L-Glutamate <=> gamma-Glutamyl-beta-cyanoalanine + H2O in the cytosol. (5-Glutamyl)-peptide:amino-acid 5-glutamyltransferase (EC 2.3.2.2), encoded by lil:LA_2105.
Subsystem: Cyanoamino acid metabolism

- Aminofructose 6-phosphate + ribose-5-phosphate <=> Iminoerythrose 4-phosphate + Sedoheptulose7-phosphate in the cytosol. 1-deoxy-1-imino-D-erythrose 4-phosphate synthase (EC 2.2.1.1), encoded by lil:LA_3219 or lil:LA_2632 or lil:LA_1586 or lil:LA_1585.
Subsystem: Biosynthesis of ansamycins

- 3-Hydroxybutanoyl-CoA <=> H2O + Crotonyl-CoA in the cytosol. Atech2 (EC 4.2.1.119, 4.2.1.17, 4.2.1.55), encoded by lil:LA_1032 or lie:LIF_A2931 or lie:LIF_A2699.
Subsystem: unsaturated, even numbered fatty acid beta-oxidation

- (25R)-3alpha,7alpha-Dihydroxy-5beta-cholestanoyl-CoA <=> (25S)-3alpha,7alpha-Dihydroxy-5beta-cholestanoyl-CoA in the cytosol. 3alpha,7alpha-dihydroxy-5beta-cholestanoyl-CoA 25-epimerase (EC 5.1.99.4), encoded by lie:LIF_A2534.
- (25R)-3alpha,7alpha,12alpha-Trihydroxy-5beta-cholestan-26-oyl-CoA <=> (25S)-3alpha,7alpha,12alpha-Trihydroxy-5beta-cholestan-26-oyl-CoA in the cytosol. 3alpha,7alpha,12alpha-trihydroxy-5beta-cholestan-26-oyl-CoA25-epimerase (EC 5.1.99.4), encoded by lie:LIF_A2534.
Subsystem: Primary bile acid biosynthesis

- NAD + CoA + Pyruvate <=> NADH + CO2 + Acetyl-CoA in the cytosol. Pyruvate Dehydrogenase (EC 1.2.1.-, 1.2.1.M10, 1.2.4.1), encoded by lil:LA_2886 or sen:SACE_4756 or lil:LA_2009 or lil:LA_2008 or lil:LA_2010 or lil:LA_1223 or lil:LA_2115.
Subsystem: pyruvate fermentation to acetate and lactate I

- NADPH + FMN + H+ <=> NADP + FMNH2 in the cytosol. FMN reductase (EC 1.5.1.-, 1.5.1.29, 1.5.1.38), encoded by ter:Tery_3252.
- NAD + FMNH2 <=> NADH + FMN + H+ in the cytosol. FMNH2:NAD+ oxidoreductase (EC 1.5.1.-, 1.5.1.29, 1.5.1.39), encoded by lje:BUE77_07795.
Subsystem: Butirosin and neomycin biosynthesis

- Descarbamoylnovobiocin + Carbamoylphosphate <=> Novobiocin + Phosphate in the cytosol. rxn04588 (EC 2.1.3.12), encoded by ag:AAF67507.
Subsystem: Novobiocin biosynthesis

- L-Alanine <=> D-Alanine in the cytosol. ALAR (EC 5.1.1.1), encoded by lil:LB_317.
- 2 D-Alanine + ATP => ADP + Phosphate + H+ + Ala-Ala in the cytosol. ALAALAr (EC 6.3.2.4), encoded by lil:LA_2058 or lil:LA_2699 or ccro:CMC5_022300.
Subsystem: D-Alanine metabolism

- L-Lysine <=> L-beta-Lysine in the cytosol. L-Lysine 2,3-aminomutase (EC 5.4.3.2), encoded by lil:LA_2701 or lil:LB_298.
Subsystem: Lysine degradation

- Plasmenylethanolamine + H2O <=> 2-Acyl-1-(1-alkenyl)-sn-glycero-3-phosphate + H+ + Aminoethanol in the cytosol. R07385 (EC 3.1.4.4), encoded by fsi:Flexsi_0525 or weo:ASM33_05685.
Subsystem: Ether lipid metabolism

- GM2 + H2O <=> N-Acetyl-beta-D-galactosamine + GM3 in the cytosol. N-Acetyl-D-galactosaminyl-(N-acetylneuraminyl)-D-galactosyl-D- glucosylceramide N-acetylhexosaminohydrolase (EC 3.2.1.52), encoded by fbe:FF125_09250.
Subsystem: Glycosphingolipid biosynthesis - ganglio series

- Tryptamine + Secologanin => Strictosidine + H2O in the cytosol. 3-alpha(S)-Strictosidine tryptamine-lyase (EC 4.3.3.2), encoded by lil:LA_4215.
Subsystem: Indole alkaloid biosynthesis

- H+ + H2CO3 <=> H2O + CO2 in the cytosol. Carbonic acid hydro-lyase (EC 4.2.1.1), encoded by lil:LA_0579.
Subsystem: cyanate degradation

- H2O + H+ + 5-Methylthioadenosine <=> 5'-Deoxy-5'-methylthioinosine + NH3 in the cytosol. S-Methyl-5'-Thioadenosine Amidohydrolase (EC 3.5.4.31), encoded by lic:LIC_10270.
Subsystem: S-methyl-5'-thioadenosine degradation III

- Acrylamide + H2O => Acrylate + NH3 in the cytosol. Acrylamidase (EC 3.5.1.4), encoded by lagg:B0E33_10030 or lil:LA_1333.
Subsystem: Styrene degradation

- 4-Hydroxy-2-ketopimelate <=> Pyruvate + 4-Oxobutanoate in the cytosol. 4-Hydroxy-2-Oxo-Heptandioate Succinate Semialdehyde-Lyase (Pyruvate-Forming) (EC 4.1.2.-, 4.1.2.52), encoded by mvz:myaer102_12110.
Subsystem: 4-hydroxyphenylacetate degradation

- D-Ribulose5-phosphate <=> D-Arabinose5-phosphate in the cytosol. D-Arabinose-5-Phosphate Aldose-Ketose-Isomerase (EC 5.3.1.13), encoded by lil:LA_0046 or bmar:HF888_03850.
Subsystem: superpathway of (Kdo)2-lipid A biosynthesis

- ATP + CoA + Propionate => PPi + AMP + H+ + Propionyl-CoA in the cytosol. Propionate--Coa Ligase (EC 6.2.1.1, 6.2.1.17), encoded by lil:LA_4254.
Subsystem: beta-alanine biosynthesis II

- strcoa + Glycerol-3-phosphate => 1-octadecanoyl-sn-glycerol 3-phosphate + CoA in the cytosol. Acyl-Coa:Sn-Glycerol-3-Phosphate 1-O-Acyltransferase (EC 2.3.1.15), no gene assigned.
Subsystem: superpathway of phospholipid biosynthesis I (bacteria)

- 2 Fe2+ [extracellular] => 2 Fe2+ [cytosol]. RXN-9458.ce, no gene assigned.
Subsystem: iron reduction and absorption

- H2O + 2 H+ + Citrulline => CO2 + NH3 + Ornithine in the cytosol. Citrullinase (EC 3.5.1.20), no gene assigned.
Subsystem: L-proline biosynthesis II (from arginine)

- NAD + CoA + 4MOP => Isovaleryl-CoA + NADH + CO2 in the cytosol. 4-Methyl-2-Oxopentanoate:Nad+ Oxidoreductase (Coa-Mehtylpropanoylating) (EC 1.2.1.25), no gene assigned.
Subsystem: L-leucine degradation I